Pathway: Carbon metabolism - Natronobacterium gregoryi
KEGG pathway nge01200
Organism: Natronobacterium gregoryi (Prokaryotes > Archaea > Methanobacteriota > Natronobacterium)
Derived from the reference map by orthology, which does not show that the pathway is active here.
Class: Pathway map

## Glycolysis (Embden-Meyerhof pathway), glucose => pyruvate (module M00001, complete in this genome)
Step 1: alpha-D-Glucose => alpha-D-Glucose 6-phosphate. ATP + alpha-D-Glucose <=> ADP + alpha-D-Glucose 6-phosphate (R01786, EC 2.7.1.2). Catalysed by glucokinase: Natgr_0459. Alternatively: alpha-D-Glucose + ADP <=> alpha-D-Glucose 6-phosphate + AMP (R09085, EC 2.7.1.147). Catalysed by ADP-dependent phosphofructokinase/glucokinase: Natgr_2898.
Step 2: alpha-D-Glucose 6-phosphate <=> D-Fructose 6-phosphate (R13199, EC 5.3.1.9). Catalysed by glucose-6-phosphate isomerase: Natgr_1014.
Step 3: D-Fructose 6-phosphate => D-Fructose 1,6-bisphosphate. ADP + D-Fructose 6-phosphate <=> AMP + D-Fructose 1,6-bisphosphate (R05805, EC 2.7.1.146). Catalysed by ADP-dependent phosphofructokinase/glucokinase: Natgr_2898.
Step 4: D-Fructose 1,6-bisphosphate <=> Glycerone phosphate + D-Glyceraldehyde 3-phosphate (R01068, EC 4.1.2.13). Catalysed by fructose-bisphosphate aldolase, class I: Natgr_2902; fructose-bisphosphate aldolase / 2-amino-3,7-dideoxy-D-threo-hept-6-ulosonate synthase: Natgr_0761.
Step 5: Glycerone phosphate <=> D-Glyceraldehyde 3-phosphate. D-Glyceraldehyde 3-phosphate <=> Glycerone phosphate (R01015, EC 5.3.1.1). Catalysed by triosephosphate isomerase (TIM): Natgr_3595.
Step 6: D-Glyceraldehyde 3-phosphate <=> 3-Phospho-D-glyceroyl phosphate. D-Glyceraldehyde 3-phosphate + Orthophosphate + NAD+ <=> 3-Phospho-D-glyceroyl phosphate + NADH + H+ (R01061, EC 1.2.1.12, 1.2.1.59). Catalysed by glyceraldehyde 3-phosphate dehydrogenase (phosphorylating): Natgr_1663, Natgr_2895; glyceraldehyde-3-phosphate dehydrogenase (NAD(P)+) (phosphorylating): Natgr_1664. Alternatively: D-Glyceraldehyde 3-phosphate + Orthophosphate + NADP+ <=> 3-Phospho-D-glyceroyl phosphate + NADPH + H+ (R01063, EC 1.2.1.59). Catalysed by glyceraldehyde-3-phosphate dehydrogenase (NAD(P)+) (phosphorylating): Natgr_1664.
Step 7: 3-Phospho-D-glyceroyl phosphate <=> 3-Phospho-D-glycerate. ATP + 3-Phospho-D-glycerate <=> ADP + 3-Phospho-D-glyceroyl phosphate (R01512, EC 2.7.2.3). Catalysed by phosphoglycerate kinase: Natgr_1662.
Step 8: 3-Phospho-D-glycerate <=> 2-Phospho-D-glycerate. 2-Phospho-D-glycerate <=> 3-Phospho-D-glycerate (R01518, EC 5.4.2.12). Catalysed by 2,3-bisphosphoglycerate-independent phosphoglycerate mutase: Natgr_2688.
Step 9: 2-Phospho-D-glycerate <=> Phosphoenolpyruvate. 2-Phospho-D-glycerate <=> Phosphoenolpyruvate + H2O (R00658, EC 4.2.1.11). Catalysed by enolase 1/2/3: Natgr_2561.
Step 10: Phosphoenolpyruvate => Pyruvate. ATP + Pyruvate <=> ADP + Phosphoenolpyruvate (R00200, EC 2.7.1.40). Catalysed by pyruvate kinase: Natgr_0653.

## Citrate cycle (TCA cycle, Krebs cycle) (module M00009, complete in this genome)
Step 1: Acetyl-CoA + Oxaloacetate <=> Citrate. Citrate + CoA <=> Acetyl-CoA + H2O + Oxaloacetate (R00351, EC 2.3.3.1, 2.3.3.5). Catalysed by citrate synthase: Natgr_3706.
Step 2: Citrate => Isocitrate. Citrate <=> cis-Aconitate + H2O (R01325, EC 4.2.1.3). Catalysed by aconitate hydratase: Natgr_2365, Natgr_3359. Then: Isocitrate <=> cis-Aconitate + H2O (R01900, EC 4.2.1.3). Catalysed by aconitate hydratase: Natgr_2365, Natgr_3359. Alternatively: Citrate <=> Isocitrate (R01324, EC 4.2.1.3). Catalysed by aconitate hydratase: Natgr_2365, Natgr_3359.
Step 3: Isocitrate => 2-Oxoglutarate. Isocitrate + NADP+ <=> Oxalosuccinate + NADPH + H+ (R01899, EC 1.1.1.42). Catalysed by isocitrate dehydrogenase: Natgr_1115. Then: Oxalosuccinate <=> 2-Oxoglutarate + CO2 (R00268, EC 1.1.1.42). Catalysed by isocitrate dehydrogenase: Natgr_1115. Alternatively: Isocitrate + NADP+ <=> 2-Oxoglutarate + CO2 + NADPH + H+ (R00267, EC 1.1.1.42). Catalysed by isocitrate dehydrogenase: Natgr_1115.
Step 4: 2-Oxoglutarate + Enzyme N6-(lipoyl)lysine => [Dihydrolipoyllysine-residue succinyltransferase] S-succinyldihydrolipoyllysine. Reaction R00621 then R03316 or R01700. No gene is listed for this step.
Step 5: [Dihydrolipoyllysine-residue succinyltransferase] S-succinyldihydrolipoyllysine => Succinyl-CoA + Enzyme N6-(dihydrolipoyl)lysine. Reaction R02570. No gene is listed for this step.
Step 6: Enzyme N6-(dihydrolipoyl)lysine => Enzyme N6-(lipoyl)lysine. Enzyme N6-(dihydrolipoyl)lysine + NAD+ <=> Enzyme N6-(lipoyl)lysine + NADH + H+ (R07618, EC 1.8.1.4). Catalysed by dihydrolipoyl dehydrogenase: Natgr_1350.
* Alternative to steps 4-5: 2-Oxoglutarate <=> Succinyl-CoA. 2 Reduced ferredoxin + Succinyl-CoA + CO2 + 2 H+ <=> 2 Oxidized ferredoxin + 2-Oxoglutarate + CoA (R01197, EC 1.2.7.11, 1.2.7.3). Catalysed by 2-oxoglutarate/2-oxoacid ferredoxin oxidoreductase subunit alpha: Natgr_3122; 2-oxoglutarate/2-oxoacid ferredoxin oxidoreductase subunit beta: Natgr_3123.
Step 7: Succinyl-CoA <=> Succinate. ATP + Succinate + CoA <=> ADP + Orthophosphate + Succinyl-CoA (R00405, EC 6.2.1.5). Catalysed by succinyl-CoA synthetase alpha subunit: Natgr_3687; succinyl-CoA synthetase beta subunit: Natgr_3688. Alternatively: Succinyl-CoA + Acetate <=> Acetyl-CoA + Succinate (R10343, EC 2.8.3.18). Catalysed by succinyl-CoA:acetate CoA-transferase: Natgr_2180.
Step 8: Succinate <=> Fumarate. Quinone + Succinate <=> Hydroquinone + Fumarate (R02164, EC 1.3.5.1). Catalysed by succinate dehydrogenase flavoprotein subunit: Natgr_0478, Natgr_0493; succinate dehydrogenase iron-sulfur subunit: Natgr_0492; succinate dehydrogenase cytochrome b subunit: Natgr_0490; succinate dehydrogenase membrane anchor subunit: Natgr_0491.
Step 9: Fumarate <=> (S)-Malate. (S)-Malate <=> Fumarate + H2O (R01082, EC 4.2.1.2). Catalysed by fumarate hydratase, class II: Natgr_0014.
Step 10: (S)-Malate <=> Oxaloacetate. (S)-Malate + NAD+ <=> Oxaloacetate + NADH + H+ (R00342, EC 1.1.1.37). Catalysed by malate dehydrogenase: Natgr_1710.

## Semi-phosphorylative Entner-Doudoroff pathway, gluconate => glycerate-3P (module M00308, complete in this genome)
Step 1: D-Gluconic acid => 2-Dehydro-3-deoxy-D-gluconate. D-Gluconic acid <=> 2-Dehydro-3-deoxy-D-gluconate + H2O (R01538, EC 4.2.1.140). Catalysed by gluconate/galactonate dehydratase: Natgr_0070, Natgr_2179.
Step 2: 2-Dehydro-3-deoxy-D-gluconate => 2-Dehydro-3-deoxy-6-phospho-D-gluconate. ATP + 2-Dehydro-3-deoxy-D-gluconate <=> ADP + 2-Dehydro-3-deoxy-6-phospho-D-gluconate (R01541, EC 2.7.1.178). Catalysed by 2-dehydro-3-deoxyglucono/galactono-kinase: Natgr_2727.
Step 3: 2-Dehydro-3-deoxy-6-phospho-D-gluconate <=> D-Glyceraldehyde 3-phosphate + Pyruvate (R05605, EC 4.1.2.14, 4.1.2.55). Catalysed by 2-dehydro-3-deoxyphosphogluconate aldolase / (4S)-4-hydroxy-2-oxoglutarate aldolase: Natgr_2482.
Step 4: D-Glyceraldehyde 3-phosphate <=> 3-Phospho-D-glyceroyl phosphate. Reaction R01061 (Natgr_1663, Natgr_2895, Natgr_1664), as in step 6 of module M00001. Alternatively: Reaction R01063 (Natgr_1664), as in step 6 of module M00001.
Step 5: 3-Phospho-D-glyceroyl phosphate <=> 3-Phospho-D-glycerate. Reaction R01512 (Natgr_1662), as in step 7 of module M00001.

## Glycine cleavage system (module M00621, complete in this genome)
Step 1: Glycine + Lipoylprotein <=> [Protein]-S8-aminomethyldihydrolipoyllysine + CO2 (R03425, EC 1.4.4.2). Catalysed by glycine cleavage system P protein (glycine dehydrogenase) subunit 1: Natgr_2870; glycine cleavage system P protein (glycine dehydrogenase) subunit 2: Natgr_2871.
Step 2: [Protein]-S8-aminomethyldihydrolipoyllysine + Tetrahydrofolate <=> Dihydrolipoylprotein + 5,10-Methylenetetrahydrofolate + Ammonia (R04125, EC 2.1.2.10). Catalysed by glycine cleavage system T protein (aminomethyltransferase): Natgr_2446, Natgr_3023.
Step 3: Dihydrolipoylprotein => Lipoylprotein. Dihydrolipoylprotein + NAD+ <=> Lipoylprotein + NADH + H+ (R03815, EC 1.8.1.4). Catalysed by dihydrolipoyl dehydrogenase: Natgr_1350.
Step 4: From the substrate of step 2: Glycine + Tetrahydrofolate => Ammonia + 5,10-Methylenetetrahydrofolate. Glycine + Tetrahydrofolate + NAD+ <=> 5,10-Methylenetetrahydrofolate + Ammonia + CO2 + NADH + H+ (R01221, EC 1.4.1.27). Catalysed by glycine cleavage system P protein (glycine dehydrogenase) subunit 1: Natgr_2870; glycine cleavage system P protein (glycine dehydrogenase) subunit 2: Natgr_2871; dihydrolipoyl dehydrogenase: Natgr_1350; glycine cleavage system T protein (aminomethyltransferase): Natgr_2446, Natgr_3023; glycine cleavage system H protein: Natgr_3022.

## Propanoyl-CoA metabolism, propanoyl-CoA => succinyl-CoA (module M00741, complete in this genome)
Step 1: Propanoyl-CoA => (S)-Methylmalonyl-CoA. ATP + Propanoyl-CoA + HCO3- <=> ADP + Orthophosphate + (S)-Methylmalonyl-CoA (R01859, EC 6.4.1.3). Catalysed by acetyl-CoA/propionyl-CoA/long-chain acyl-CoA carboxylase, biotin carboxylase, biotin carboxyl carrier protein: Natgr_0598; acetyl-CoA/propionyl-CoA carboxylase carboxyl transferase subunit: Natgr_0600; acetyl-CoA/propionyl-CoA carboxylase, PccX subunit: Natgr_0599.
Step 2: (S)-Methylmalonyl-CoA => (R)-Methylmalonyl-CoA. (R)-Methylmalonyl-CoA <=> (S)-Methylmalonyl-CoA (R02765, EC 5.1.99.1). Catalysed by methylmalonyl-CoA/ethylmalonyl-CoA epimerase: Natgr_3119.
Step 3: (R)-Methylmalonyl-CoA <=> Succinyl-CoA (R00833, EC 5.4.99.2). Catalysed by methylmalonyl-CoA mutase, N-terminal domain: Natgr_1584, Natgr_3115; methylmalonyl-CoA mutase, C-terminal domain: Natgr_0827.

## Cysteine biosynthesis, serine => cysteine (module M00021, complete in this genome)
Step 1: L-Serine => O-Acetyl-L-serine. L-Serine + Acetyl-CoA <=> O-Acetyl-L-serine + CoA (R00586, EC 2.3.1.30). Catalysed by serine O-acetyltransferase: Natgr_1764, Natgr_2905.
Step 2: O-Acetyl-L-serine + Hydrogen sulfide => L-Cysteine. O-Acetyl-L-serine + Hydrogen sulfide <=> L-Cysteine + Acetate (R00897, EC 2.5.1.47). Catalysed by cysteine synthase: Natgr_3352.

## Dicarboxylate-hydroxybutyrate cycle (module M00374, partly present)
Step 1: Acetyl-CoA <=> Pyruvate. 2 Reduced ferredoxin + Acetyl-CoA + CO2 + 2 H+ <=> 2 Oxidized ferredoxin + Pyruvate + CoA (R01196, EC 1.2.7.1, 1.2.7.11). Catalysed by pyruvate ferredoxin oxidoreductase alpha subunit: Natgr_3239; pyruvate ferredoxin oxidoreductase beta subunit: Natgr_3238; 2-oxoglutarate/2-oxoacid ferredoxin oxidoreductase subunit alpha: Natgr_3122; 2-oxoglutarate/2-oxoacid ferredoxin oxidoreductase subunit beta: Natgr_3123.
Step 2: Pyruvate => Phosphoenolpyruvate. ATP + Pyruvate + H2O <=> AMP + Phosphoenolpyruvate + Orthophosphate (R00199, EC 2.7.9.2). Catalysed by pyruvate, water dikinase: Natgr_2899, Natgr_3052.
Step 3: Phosphoenolpyruvate => Oxaloacetate. Orthophosphate + Oxaloacetate <=> H2O + Phosphoenolpyruvate + CO2 (R00345, EC 4.1.1.31). Catalysed by phosphoenolpyruvate carboxylase: Natgr_0444.
Step 4: Oxaloacetate <=> (S)-Malate. Reaction R00342 (Natgr_1710), as in step 10 of module M00009.
Step 5: (S)-Malate <=> Fumarate. Reaction R01082 (Natgr_0014), as in step 9 of module M00009.
Step 6: Fumarate <=> Succinate. Reaction R02164 (Natgr_0478, Natgr_0493, Natgr_0492, Natgr_0490, Natgr_0491), as in step 8 of module M00009.
Step 7: Succinate <=> Succinyl-CoA. Reaction R00405 (Natgr_3687, Natgr_3688), as in step 7 of module M00009.
Step 8: Succinyl-CoA => Succinate semialdehyde. Reaction R09280. No gene is listed for this step.
Step 9: Succinate semialdehyde <=> 4-Hydroxybutanoic acid. Reaction R09281. No gene is listed for this step.
Step 10: 4-Hydroxybutanoic acid => 4-Hydroxybutyryl-CoA. Reaction R09279. No gene is listed for this step.
Step 11: 4-Hydroxybutyryl-CoA <=> Crotonoyl-CoA. Reaction R10782. No gene is listed for this step.
Step 12: Crotonoyl-CoA <=> (S)-3-Hydroxybutanoyl-CoA. (S)-3-Hydroxybutanoyl-CoA <=> Crotonoyl-CoA + H2O (R03026, EC 4.2.1.150, 4.2.1.17). Catalysed by short-chain-enoyl-CoA hydratase: Natgr_1258; enoyl-CoA hydratase / 3-hydroxyacyl-CoA dehydrogenase: Natgr_0470.
Step 13: (S)-3-Hydroxybutanoyl-CoA <=> Acetoacetyl-CoA. (S)-3-Hydroxybutanoyl-CoA + NAD+ <=> Acetoacetyl-CoA + NADH + H+ (R01975, EC 1.1.1.35). Catalysed by enoyl-CoA hydratase / 3-hydroxyacyl-CoA dehydrogenase: Natgr_0470.
Step 14: Acetoacetyl-CoA <=> Acetyl-CoA. 2 Acetyl-CoA <=> CoA + Acetoacetyl-CoA (R00238, EC 2.3.1.9). Catalysed by acetyl-CoA C-acetyltransferase: Natgr_0426, Natgr_0823, Natgr_1255, Natgr_3067, Natgr_3496.

## Methylaspartate cycle (module M00740, partly present)
Step 1: Oxaloacetate + Acetyl-CoA <=> Citrate. Reaction R00351 (Natgr_3706), as in step 1 of module M00009.
Step 2: Citrate => cis-Aconitate. Reaction R01325 (Natgr_2365, Natgr_3359), as in step 2 of module M00009.
Step 3: cis-Aconitate => Isocitrate. Reaction R01900 (Natgr_2365, Natgr_3359), as in step 2 of module M00009.
Step 4: Isocitrate => Oxalosuccinate. Reaction R01899 (Natgr_1115), as in step 3 of module M00009.
Step 5: Oxalosuccinate => 2-Oxoglutarate. Reaction R00268 (Natgr_1115), as in step 3 of module M00009.
Step 6: 2-Oxoglutarate <=> L-Glutamate. L-Glutamate + NADP+ + H2O <=> 2-Oxoglutarate + Ammonia + NADPH + H+ (R00248, EC 1.4.1.3). Catalysed by glutamate dehydrogenase (NAD(P)+): Natgr_0577, Natgr_2884.
Step 7: L-Glutamate => L-threo-3-Methylaspartate. L-threo-3-Methylaspartate <=> L-Glutamate (R00262, EC 5.4.99.1). Catalysed by methylaspartate mutase sigma subunit: Natgr_2184, Natgr_2479, Natgr_3388; methylaspartate mutase epsilon subunit: Natgr_2183, Natgr_3387.
Step 8: L-threo-3-Methylaspartate => Mesaconate. L-threo-3-Methylaspartate <=> Mesaconate + Ammonia (R03696, EC 4.3.1.2). Catalysed by methylaspartate ammonia-lyase: Natgr_2182, Natgr_3386.
Step 9: Mesaconate => 2-Methylfumaryl-CoA. Succinyl-CoA + Mesaconate <=> Succinate + 2-Methylfumaryl-CoA (R10904, EC 2.8.3.26). Catalysed by succinyl-CoA:mesaconate CoA transferase: Natgr_3389.
Step 10: 2-Methylfumaryl-CoA <=> L-erythro-3-Methylmalyl-CoA. L-erythro-3-Methylmalyl-CoA <=> 2-Methylfumaryl-CoA + H2O (R05076, EC 4.2.1.148). Catalysed by 2-methylfumaryl-CoA hydratase: Natgr_3385.
Step 11: L-erythro-3-Methylmalyl-CoA <=> Glyoxylate. Propanoyl-CoA + Glyoxylate <=> L-erythro-3-Methylmalyl-CoA (R00934, EC 4.1.3.24). Catalysed by beta-methylmalyl-CoA/(S)-malyl-CoA lyase: Natgr_3384.
Step 12: Glyoxylate + Acetyl-CoA <=> L-Malyl-CoA. Reaction R00473. No gene is listed for this step.
Step 13: L-Malyl-CoA => (S)-Malate. Reaction R10612. No gene is listed for this step.
Step 14: (S)-Malate <=> Oxaloacetate. Reaction R00342 (Natgr_1710), as in step 10 of module M00009.

## Formaldehyde assimilation, serine pathway (module M00346, partly present)
Step 1: Glycine => L-Serine. 5,10-Methylenetetrahydrofolate + Glycine + H2O <=> Tetrahydrofolate + L-Serine (R00945, EC 2.1.2.1). Catalysed by glycine hydroxymethyltransferase: Natgr_3637.
Step 2: L-Serine => Hydroxypyruvate. L-Serine + Glyoxylate <=> Hydroxypyruvate + Glycine (R00588, EC 2.6.1.45). Catalysed by alanine-glyoxylate transaminase / serine-glyoxylate transaminase / serine-pyruvate transaminase: Natgr_3802.
Step 3: Hydroxypyruvate => D-Glycerate. Reaction R01388. No gene is listed for this step.
Step 4: D-Glycerate => 2-Phospho-D-glycerate. D-Glycerate + ATP <=> 2-Phospho-D-glycerate + ADP (R08572, EC 2.7.1.165). Catalysed by glycerate 2-kinase: Natgr_3160.
Step 5: 2-Phospho-D-glycerate <=> Phosphoenolpyruvate. Reaction R00658 (Natgr_2561), as in step 9 of module M00001.
Step 6: Phosphoenolpyruvate => Oxaloacetate. Reaction R00345 (Natgr_0444), as in step 3 of module M00374.
Step 7: Oxaloacetate <=> (S)-Malate. Reaction R00342 (Natgr_1710), as in step 10 of module M00009.
Step 8: (S)-Malate => L-Malyl-CoA. Reaction R01256. No gene is listed for this step.
Step 9: L-Malyl-CoA <=> Glyoxylate. Reaction R00473. No gene is listed for this step.
Step 10: Glyoxylate => Glycine. Reaction R00588 (Natgr_3802), as in step 2 of module M00346.

## Pentose phosphate pathway, oxidative phase, glucose-6P => ribulose-5P (module M00006, partly present)
Step 1: beta-D-Glucose 6-phosphate => D-Glucono-1,5-lactone 6-phosphate. beta-D-Glucose 6-phosphate + NAD+ <=> D-Glucono-1,5-lactone 6-phosphate + NADH + H+ (R10907, EC 1.1.1.388). Catalysed by NAD+ dependent glucose-6-phosphate dehydrogenase: Natgr_1320.
Step 2: D-Glucono-1,5-lactone 6-phosphate => 6-Phospho-D-gluconate. Reaction R02035. No gene is listed for this step.
Step 3: 6-Phospho-D-gluconate => D-Ribulose 5-phosphate. 6-Phospho-D-gluconate + NADP+ <=> D-Ribulose 5-phosphate + CO2 + NADPH + H+ (R01528, EC 1.1.1.44). Catalysed by 6-phosphogluconate dehydrogenase: Natgr_2304. Alternatively: 6-Phospho-D-gluconate + NAD+ <=> D-Ribulose 5-phosphate + CO2 + NADH + H+ (R10221, EC 1.1.1.343). Catalysed by 6-phosphogluconate dehydrogenase: Natgr_2304.

## Serine biosynthesis, glycerate-3P => serine (module M00020, partly present)
Step 1: 3-Phospho-D-glycerate => 3-Phosphonooxypyruvate. 3-Phospho-D-glycerate + NAD+ <=> 3-Phosphonooxypyruvate + NADH + H+ (R01513, EC 1.1.1.95). Catalysed by D-3-phosphoglycerate dehydrogenase / 2-oxoglutarate reductase: Natgr_1696, Natgr_3368.
Step 2: 3-Phosphonooxypyruvate => O-Phospho-L-serine. Reaction R04173. No gene is listed for this step.
Step 3: O-Phospho-L-serine => L-Serine. O-Phospho-L-serine + H2O <=> L-Serine + Orthophosphate (R00582, EC 3.1.3.3). Catalysed by phosphoserine phosphatase: Natgr_1427.

## Further reactions
* Acetyl-CoA => Malonyl-CoA. ATP + Acetyl-CoA + HCO3- <=> ADP + Orthophosphate + Malonyl-CoA (R00742, EC 6.4.1.2). Catalysed by acetyl-CoA/propionyl-CoA/long-chain acyl-CoA carboxylase, biotin carboxylase, biotin carboxyl carrier protein: Natgr_0598; acetyl-CoA/propionyl-CoA carboxylase carboxyl transferase subunit: Natgr_0600; acetyl-CoA/propionyl-CoA carboxylase, PccX subunit: Natgr_0599.
* (R)-3-Hydroxybutanoyl-CoA <=> Crotonoyl-CoA. (R)-3-Hydroxybutanoyl-CoA <=> Crotonoyl-CoA + H2O (R03027, EC 4.2.1.55). Catalysed by 3-hydroxybutyryl-CoA dehydratase: Natgr_0367, Natgr_0541.
* (2S)-Ethylmalonyl-CoA <=> (2R)-Ethylmalonyl-CoA (R09979, EC 5.1.99.1). Catalysed by methylmalonyl-CoA/ethylmalonyl-CoA epimerase: Natgr_3119.
* D-Fructose 1,6-bisphosphate => D-Fructose 6-phosphate. D-Fructose 1,6-bisphosphate + H2O <=> D-Fructose 6-phosphate + Orthophosphate (R00762, EC 3.1.3.11). Catalysed by fructose-1,6-bisphosphatase I: Natgr_2901.
* D-Erythrose 4-phosphate + Glycerone phosphate => Sedoheptulose 1,7-bisphosphate. Sedoheptulose 1,7-bisphosphate <=> Glycerone phosphate + D-Erythrose 4-phosphate (R01829, EC 4.1.2.13). Catalysed by fructose-bisphosphate aldolase, class I: Natgr_2902.
* D-Ribose 5-phosphate <=> D-Ribulose 5-phosphate (R01056, EC 5.3.1.6). Catalysed by ribose 5-phosphate isomerase A: Natgr_1572.
* Glyoxylate + L-Glutamate => 2-Oxoglutarate + Glycine. Glycine + 2-Oxoglutarate <=> Glyoxylate + L-Glutamate (R00372, EC 2.6.1.44). Catalysed by alanine-glyoxylate transaminase / serine-glyoxylate transaminase / serine-pyruvate transaminase: Natgr_3802.
* Glyoxylate => Glycine. L-Alanine + Glyoxylate <=> Pyruvate + Glycine (R00369, EC 2.6.1.44). Catalysed by alanine-glyoxylate transaminase / serine-glyoxylate transaminase / serine-pyruvate transaminase: Natgr_3802.
* 5-Formyl-5,6,7,8-tetrahydromethanopterin <=> 5,10-Methenyltetrahydromethanopterin. 5,10-Methenyltetrahydromethanopterin + H2O <=> 5-Formyl-5,6,7,8-tetrahydromethanopterin + H+ (R03464, EC 3.5.4.27). Catalysed by methenyltetrahydromethanopterin cyclohydrolase: Natgr_2851.
* 5,10-Methylenetetrahydromethanopterin => 5-Methyl-5,6,7,8-tetrahydromethanopterin. 5,10-Methylenetetrahydromethanopterin + Reduced coenzyme F420 <=> 5-Methyl-5,6,7,8-tetrahydromethanopterin + Coenzyme F420 (R04464, EC 1.5.98.2). Catalysed by 5,10-methylenetetrahydromethanopterin reductase: Natgr_2297.
* Coenzyme M 7-mercaptoheptanoylthreonine-phosphate heterodisulfide => Coenzyme B + Coenzyme M. Coenzyme B + Coenzyme M + 2 Reduced ferredoxin + 2 H+ <=> Coenzyme M 7-mercaptoheptanoylthreonine-phosphate heterodisulfide + 2 Oxidized ferredoxin + 2 Hydrogen (R11943, EC 1.8.98.5). Catalysed by F420-non-reducing hydrogenase large subunit: Natgr_2863; F420-non-reducing hydrogenase iron-sulfur subunit: Natgr_2861; F420-non-reducing hydrogenase small subunit: Natgr_2862.
* Coenzyme M 7-mercaptoheptanoylthreonine-phosphate heterodisulfide => Coenzyme B + Coenzyme M. Coenzyme B + Coenzyme M + 2 Reduced ferredoxin + 2 CO2 + 2 H+ <=> Coenzyme M 7-mercaptoheptanoylthreonine-phosphate heterodisulfide + 2 Oxidized ferredoxin + 2 Formate (R11944, EC 1.8.98.6). Catalysed by F420-non-reducing hydrogenase iron-sulfur subunit: Natgr_2861; formate dehydrogenase (coenzyme F420) alpha subunit: Natgr_0651, Natgr_2918.
* Acetate => Acetyl-CoA. ATP + Acetate + CoA <=> AMP + Diphosphate + Acetyl-CoA (R00235, EC 6.2.1.1). Catalysed by acetyl-CoA synthetase: Natgr_0528, Natgr_0530, Natgr_1583, Natgr_3012.
* Formate + Tetrahydrofolate => 10-Formyltetrahydrofolate. Tetrahydrofolate + Formate + ATP <=> ADP + Orthophosphate + 10-Formyltetrahydrofolate (R00943, EC 6.3.4.3). Catalysed by formate--tetrahydrofolate ligase: Natgr_0650, Natgr_2920.
* 10-Formyltetrahydrofolate => 5,10-Methenyltetrahydrofolate. 5,10-Methenyltetrahydrofolate + H2O <=> 10-Formyltetrahydrofolate + H+ (R01655, EC 3.5.4.9). Catalysed by methylenetetrahydrofolate dehydrogenase (NADP+) / methenyltetrahydrofolate cyclohydrolase: Natgr_3636.
* 5,10-Methenyltetrahydrofolate => 5,10-Methylenetetrahydrofolate. 5,10-Methylenetetrahydrofolate + NADP+ <=> 5,10-Methenyltetrahydrofolate + NADPH (R01220, EC 1.5.1.5). Catalysed by methylenetetrahydrofolate dehydrogenase (NADP+) / methenyltetrahydrofolate cyclohydrolase: Natgr_3636.
* 5,10-Methylenetetrahydrofolate => 5-Methyltetrahydrofolate. 5-Methyltetrahydrofolate + NAD+ <=> 5,10-Methylenetetrahydrofolate + NADH + H+ (R07168, EC 1.5.1.54). Catalysed by methylenetetrahydrofolate reductase (NADH): Natgr_2906.
* Oxaloacetate => Phosphoenolpyruvate. ATP + Oxaloacetate <=> ADP + Phosphoenolpyruvate + CO2 (R00341, EC 4.1.1.49). Catalysed by phosphoenolpyruvate carboxykinase (ATP): Natgr_2938.
* (S)-Malate <=> Pyruvate + CO2. (S)-Malate + NADP+ <=> Pyruvate + CO2 + NADPH + H+ (R00216, EC 1.1.1.40). Catalysed by malate dehydrogenase (oxaloacetate-decarboxylating)(NADP+): Natgr_0356.
* D-Ribose 5-phosphate <=> 5-Phospho-alpha-D-ribose 1-diphosphate. ATP + D-Ribose 5-phosphate <=> AMP + 5-Phospho-alpha-D-ribose 1-diphosphate (R01049, EC 2.7.6.1). Catalysed by ribose-phosphate pyrophosphokinase: Natgr_1686.
* (Z)-But-2-ene-1,2,3-tricarboxylate <=> (2S,3R)-3-Hydroxybutane-1,2,3-tricarboxylate. (2S,3R)-3-Hydroxybutane-1,2,3-tricarboxylate <=> (Z)-But-2-ene-1,2,3-tricarboxylate + H2O (R04425, EC 4.2.1.99). Catalysed by aconitate hydratase A / 2-methylisocitrate dehydratase: Natgr_2365, Natgr_3359.
* D-Glyceraldehyde => D-Glycerate. D-Glyceraldehyde + H2O + Oxidized ferredoxin <=> D-Glycerate + H+ + Reduced ferredoxin (R08571, EC 1.2.7.5). Catalysed by aldehyde:ferredoxin oxidoreductase: Natgr_0016, Natgr_0412, Natgr_1073, Natgr_1265, Natgr_2925, Natgr_3276.
* Pyruvate => Acetyl-CoA. Pyruvate + CoA + NAD+ <=> Acetyl-CoA + CO2 + NADH + H+ (R00209, EC 1.2.1.104). Catalysed by pyruvate dehydrogenase E1 component subunit alpha: Natgr_1353; pyruvate dehydrogenase E1 component subunit beta: Natgr_1352; dihydrolipoyl dehydrogenase: Natgr_1350; pyruvate dehydrogenase E2 component (dihydrolipoyllysine-residue acetyltransferase): Natgr_1351.
* (S)-3-Hydroxybutanoyl-CoA <=> Acetoacetyl-CoA. (S)-3-Hydroxybutanoyl-CoA + NADP+ <=> Acetoacetyl-CoA + NADPH + H+ (R01976, EC 1.1.1.157). Catalysed by 3-hydroxybutyryl-CoA dehydrogenase: Natgr_1257, Natgr_1582.
* 2-Oxoglutarate => Succinyl-CoA. 2-Oxoglutarate + CoA + NAD+ <=> Succinyl-CoA + CO2 + NADH + H+ (R08549, EC 1.2.1.105). Catalysed by dihydrolipoyl dehydrogenase: Natgr_1350.
* alpha-D-Glucose 6-phosphate <=> beta-D-Fructose 6-phosphate (R02740, EC 5.3.1.9). Catalysed by glucose-6-phosphate isomerase: Natgr_1014.
* L-Serine => Ammonia + Pyruvate. L-Serine <=> Pyruvate + Ammonia (R00220, EC 4.3.1.19). Catalysed by threonine dehydratase: Natgr_1639, Natgr_2749.
* Ammonia => Carbamoyl phosphate. ATP + Ammonia + HCO3- <=> ADP + Carbamoyl phosphate + H2O (R00150, EC 2.7.2.2). Catalysed by carbamate kinase: Natgr_0688.
* Formate => CO2. Formate + NAD+ <=> H+ + CO2 + NADH (R00519, EC 1.17.1.9). Catalysed by formate dehydrogenase iron-sulfur subunit: Natgr_0407; formate dehydrogenase subunit gamma: Natgr_0409.
* Formate => CO2. Formate + Coenzyme F420 <=> CO2 + Reduced coenzyme F420 (R10797, EC 1.17.98.3). Catalysed by formate dehydrogenase (coenzyme F420) alpha subunit: Natgr_0651, Natgr_2918.

## Other genes on the map
* Natgr_0069: theronine dehydrogenase-like Zn-dependent dehydrogenase [K22969; EC 1.1.1.47]

## Modules complete in this genome
* Cysteine biosynthesis, serine => cysteine (M00021)
* Citrate cycle, first carbon oxidation, oxaloacetate => 2-oxoglutarate (M00010)
* Citrate cycle, second carbon oxidation, 2-oxoglutarate => oxaloacetate (M00011)
* Glycolysis, core module involving three-carbon compounds (M00002)
* PRPP biosynthesis, ribose-5P => PRPP (M00005)
* Glycolysis (Embden-Meyerhof pathway), glucose => pyruvate (M00001)
* Citrate cycle (TCA cycle, Krebs cycle) (M00009)
* Propanoyl-CoA metabolism, propanoyl-CoA => succinyl-CoA (M00741)
* Glycine cleavage system (M00621)
* CAM (Crassulacean acid metabolism), dark (M00168)
* Pyruvate oxidation, pyruvate => acetyl-CoA (M00307)
* Semi-phosphorylative Entner-Doudoroff pathway, gluconate => glycerate-3P (M00308)
